BV (cumbof/muODE): purine nucleobases degradation I (anaerobic)
Organism: an organism or community that the file does not name
5 reactions and 5 genes.

reaction | equation | compartment | EC | gene rule | PMID
rxn00225_c0: ATP:acetate phosphotransferase | ATP + Acetate <-> ADP + Acetylphosphate | cytosol | 2.7.2.1 | CP000139_1_2796 or CP000139_1_538 | -
rxn00985_c0: ATP:propanoate phosphotransferase | ATP + Propionate <-> ADP + Propionyl phosphate | cytosol | 2.7.2.15, 2.7.2.1 | CP000139_1_2796 or CP000139_1_538 | -
rxn01654_c0: 5-Formiminotetrahydrofolate ammonia-lyase (cyclizing) | 2 H+ + 5-Formiminotetrahydrofolate -> NH3 + 5-10-Methenyltetrahydrofolate | cytosol | 4.3.1.4 | CP000139_1_350 | -
rxn01211_c0: 5,10-Methenyltetrahydrofolate 5-hydrolase(decyclizing) | H2O + 5-10-Methenyltetrahydrofolate <-> H+ + 10-Formyltetrahydrofolate | cytosol | 3.5.4.9 | CP000139_1_2231 | -
rxn00691_c0: 10-Formyltetrahydrofolate amidohydrolase | H2O + 10-Formyltetrahydrofolate -> H+ + Formate + Tetrahydrofolate | cytosol | 3.5.1.10 | CP000139_1_3878 | -

Genes: CP000139_1_2796, CP000139_1_538, CP000139_1_3878, CP000139_1_2231, CP000139_1_350